Leaf33 (apachecolab/GEM-Generation-Pipeline): G (part 4 of 6)
Organism: an organism or community that the file does not name
960 reactions and 294 genes.

- 3 Hydroxyphenylhexanoyl CoA <=> H_2O + Phenyl hexa 2 enoyl CoA in the cytosol. 3 hydroxyacyl Coa dehydratase   3R  3 hydroxyphenylhexanoyl CoA, encoded by WP_056422082.1.
- 3 Hydroxyphenylbutanoyl CoA <=> H_2O + 4 Phenyl but 2 enoyl CoA in the cytosol. 3 hydroxyacyl Coa dehydratase   3R  3 hydroxyphenylbutanoyl CoA, encoded by WP_056422082.1.
- 3 Hydroxy 6 acetylthiohexanoyl CoA <=> 6 acetylthiohex 2 enoyl CoA + H_2O in the cytosol. 3 hydroxyacyl Coa dehydratase   3R  3 hydroxy 6 acetylthiohexanoyl CoA, encoded by WP_056422082.1.
- 6 Acetylthiohexanoyl CoA + Flavin adenine dinucleotide oxidized + 2 H+ <=> 6 acetylthiohex 2 enoyl CoA + Flavin adenine dinucleotide reduced in the cytosol. Acyl CoA dehydrogenase  6 acetylthiohexanoyl CoA, no gene assigned.
- (R)-Hydroxyhexanoyl-CoA <=> H_2O + Trans-Hex-2-enoyl-CoA in the cytosol. 3 hydroxyacyl Coa dehydratase   3R  3 hydroxyhexanoyl CoA, encoded by WP_056422082.1.
- 3 hydroxy 5Z tetradecenyl CoA <=> H_2O + Trans cis tetradeca 2 5 dienoyl CoA in the cytosol. 3 hydroxyacyl Coa dehydratase   3R  3 hydroxy  5Z  tetradecenyl CoA, encoded by WP_056422082.1.
- 3 hydroxy 5Z 8Z tetradecedienyl CoA <=> H_2O + Trans cis cis tetradec 2 5 8 trienoyl CoA in the cytosol. 3 hydroxyacyl Coa dehydratase   3R  3 hydroxy 5Z 8Z  tetradecedienyl CoA, encoded by WP_056422082.1.
- 3 Hydroxy 4Z decenoyl CoA <=> 2 trans 4 cis decadienoyl CoA + H_2O in the cytosol. 3 hydroxyacyl Coa dehydratase   R  3 hydroxy  4Z  decenyl CoA, encoded by WP_056422082.1.
- 4 cis decenoyl CoA + Flavin adenine dinucleotide oxidized + 2 H+ <=> 2 trans 4 cis decadienoyl CoA + Flavin adenine dinucleotide reduced in the cytosol. Acyl CoA dehydrogenase  4 cis decenoyl CoA, no gene assigned.
- (R)-Hydroxyoctanoyl-CoA <=> H_2O + Trans-Oct-2-enoyl-CoA in the cytosol. 3 hydroxyacyl Coa dehydratase   3R  3 hydroxyoctanoyl CoA, encoded by WP_056422082.1.
- (R)-Hydroxydecanoyl-CoA <=> Trans-Dec-2-enoyl-CoA + H_2O in the cytosol. 3 hydroxyacyl Coa dehydratase   3R  3 hydroxydecanoyl CoA, encoded by WP_056422082.1.
- Decanoyl CoA + Nicotinamide adenine dinucleotide <=> Trans-Dec-2-enoyl-CoA + H+ + Nicotinamide adenine dinucleotide - reduced in the cytosol. Acyl CoA dehydrogenase  decanoyl CoA (EC 1.3.99.3), encoded by WP_056421580.1.
- (R)-Hydroxydecanoyl-CoA + H_2O => 3 hydroxydecanoic acid + Coenzyme A + H+ in the cytosol. R hydroxy acyl CoA thioesterase  C100, encoded by WP_056424312.1.
- 3 hydroxydecanoic acid + ATP + Coenzyme A => (R)-Hydroxydecanoyl-CoA + AMP + Diphosphate in the cytosol. R 3 Hydroxyacid Acyl CoA Synthetase  C100, no gene assigned.
- (R)-3-Hydroxydodecanoyl-CoA + H_2O => 3 Hydroxydodecanoic acid + Coenzyme A + H+ in the cytosol. R hydroxy acyl CoA thioesterase  C120, encoded by WP_056424312.1.
- 3 Hydroxydodecanoic acid + ATP + Coenzyme A => (R)-3-Hydroxydodecanoyl-CoA + AMP + Diphosphate in the cytosol. R 3 Hydroxyacid Acyl CoA Synthetase  C120, no gene assigned.
- (R)-Hydroxydodecanoyl-5-en-CoA + H_2O => 3 Hydroxydodecanoic 5 en acid + Coenzyme A + H+ in the cytosol. R hydroxy acyl CoA thioesterase  C121, encoded by WP_056424312.1.
- 3 Hydroxydodecanoic 5 en acid + ATP + Coenzyme A => (R)-Hydroxydodecanoyl-5-en-CoA + AMP + Diphosphate in the cytosol. R 3 Hydroxyacid Acyl CoA Synthetase  C121, no gene assigned.
- 3 hydroxy 6Z dodedecenyl CoA + H_2O => 3 Hydroxydodecanoic 6 en acid + Coenzyme A + H+ in the cytosol. R hydroxy acyl CoA thioesterase  C121d6, encoded by WP_056424312.1.
- 3 Hydroxydodecanoic 6 en acid + ATP + Coenzyme A => 3 hydroxy 6Z dodedecenyl CoA + AMP + Diphosphate in the cytosol. R 3 Hydroxyacid Acyl CoA Synthetase  C121d6, no gene assigned.
- (R)-3-hydroxytetradecanoyl-coa + H_2O => 3 Hydroxytetradecanoic acid + Coenzyme A + H+ in the cytosol. R hydroxy acyl CoA thioesterase  C140, encoded by WP_056424312.1.
- 3 Hydroxytetradecanoic acid + ATP + Coenzyme A => (R)-3-hydroxytetradecanoyl-coa + AMP + Diphosphate in the cytosol. R 3 Hydroxyacid Acyl CoA Synthetase  C140, no gene assigned.
- (R)-3-hydroxy-cis-myristol-7-eoyl-CoA + H_2O => 3 hydroxy cis myristol 7 en + Coenzyme A + H+ in the cytosol. R hydroxy acyl CoA thioesterase  C141, encoded by WP_056424312.1.
- 3 hydroxy cis myristol 7 en + ATP + Coenzyme A => (R)-3-hydroxy-cis-myristol-7-eoyl-CoA + AMP + Diphosphate in the cytosol. R 3 Hydroxyacid Acyl CoA Synthetase  C141, no gene assigned.
- 3 hydroxy 5Z tetradecenyl CoA + H_2O => 3 hydroxy 5Z tetradecenic acid + Coenzyme A + H+ in the cytosol. R hydroxy acyl CoA thioesterase  C141, encoded by WP_056424312.1.
- 3 hydroxy 5Z tetradecenic acid + ATP + Coenzyme A => 3 hydroxy 5Z tetradecenyl CoA + AMP + Diphosphate in the cytosol. R 3 Hydroxyacid Acyl CoA Synthetase  C141, no gene assigned.
- 3 hydroxy 5Z 8Z tetradecedienyl CoA + H_2O => 3 hydroxy 5Z 8Z tetradecedienic acid + Coenzyme A + H+ in the cytosol. R hydroxy acyl CoA thioesterase  C142, encoded by WP_056424312.1.
- 3 hydroxy 5Z 8Z tetradecedienic acid + ATP + Coenzyme A => 3 hydroxy 5Z 8Z tetradecedienyl CoA + AMP + Diphosphate in the cytosol. R 3 Hydroxyacid Acyl CoA Synthetase  C142, no gene assigned.
- 3 Hydroxyhexadecanoyl CoA + H_2O => 3 Hydroxyhexadecanoic acid + Coenzyme A + H+ in the cytosol. R hydroxy acyl CoA thioesterase  C160, encoded by WP_056424312.1.
- 3 Hydroxyhexadecanoic acid + ATP + Coenzyme A => 3 Hydroxyhexadecanoyl CoA + AMP + Diphosphate in the cytosol. R 3 Hydroxyacid Acyl CoA Synthetase  C160, no gene assigned.
- 3 Hydroxpypentoyl CoA + H_2O => 3 Hydroxypentanoic acid + Coenzyme A + H+ in the cytosol. R hydroxy acyl CoA thioesterase  C50, encoded by WP_056424312.1.
- 3 Hydroxypentanoic acid [periplasm] <=> 3 Hydroxypentanoic acid [cytosol]. R 3 Hydroxy acid transport diffusion C50   periplasm, no gene assigned.
- (R)-Hydroxyhexanoyl-CoA + H_2O => 3 hydroxyhexanoic acid + Coenzyme A + H+ in the cytosol. R hydroxy acyl CoA thioesterase  C60, encoded by WP_056424312.1.
- 3 hydroxyhexanoic acid + ATP + Coenzyme A => (R)-Hydroxyhexanoyl-CoA + AMP + Diphosphate in the cytosol. R 3 Hydroxyacid Acyl CoA Synthetase  C60, no gene assigned.
- 3 Hydroxyheptanoyl CoA + H_2O => 3 hydroxyheptanoic acid + Coenzyme A + H+ in the cytosol. R hydroxy acyl CoA thioesterase  C70, encoded by WP_056424312.1.
- 3 hydroxyheptanoic acid + ATP + Coenzyme A => 3 Hydroxyheptanoyl CoA + AMP + Diphosphate in the cytosol. R 3 Hydroxyacid Acyl CoA Synthetase  C70, no gene assigned.
- (R)-Hydroxyoctanoyl-CoA + H_2O => 3 hydroxyoctanoic acid + Coenzyme A + H+ in the cytosol. R hydroxy acyl CoA thioesterase  C80, encoded by WP_056424312.1.
- 3 hydroxyoctanoic acid + ATP + Coenzyme A => (R)-Hydroxyoctanoyl-CoA + AMP + Diphosphate in the cytosol. R 3 Hydroxyacid Acyl CoA Synthetase  C80, no gene assigned.
- 3 Hydroxynonanoyl CoA + H_2O => 3 hydroxynonanoic acid + Coenzyme A + H+ in the cytosol. R hydroxy acyl CoA thioesterase  C90, encoded by WP_056424312.1.
- 3 hydroxynonanoic acid + ATP + Coenzyme A => 3 Hydroxynonanoyl CoA + AMP + Diphosphate in the cytosol. R 3 Hydroxyacid Acyl CoA Synthetase  C90, no gene assigned.
- 3 Hydroxyphenyldecanoyl CoA + H_2O => 3 Hydroxy 10 phenyldecanoic acid + Coenzyme A + H+ in the cytosol. R hydroxy phenyl acyl CoA thioesterase  Phenyl C100, encoded by WP_056424312.1.
- 3 Hydroxy 10 phenyldecanoic acid + ATP + Coenzyme A => 3 Hydroxyphenyldecanoyl CoA + AMP + Diphosphate in the cytosol. R 3 Hydroxyacid Acyl CoA Synthetase  Phenyl C100, no gene assigned.
- 3 Hydroxy 4Z decenoyl CoA + H_2O => 3 Hydroxy 4Z decenic acid + Coenzyme A + H+ in the cytosol. R hydroxy phenyl acyl CoA thioesterase  C101, encoded by WP_056424312.1.
- 3 Hydroxy 4Z decenic acid [periplasm] <=> 3 Hydroxy 4Z decenic acid [cytosol]. R 3 Hydroxy acid transport diffusion C101   periplasm, no gene assigned.
- 3 Hydroxyphenylbutanoyl CoA + H_2O => 3 Hydroxyphenylbutanoic acid + Coenzyme A + H+ in the cytosol. R hydroxy phenyl acyl CoA thioesterase  Phenyl C40, encoded by WP_056424312.1.
- 3 Hydroxyphenylbutanoic acid + ATP + Coenzyme A => 3 Hydroxyphenylbutanoyl CoA + AMP + Diphosphate in the cytosol. R 3 Hydroxyacid Acyl CoA Synthetase  Phenyl C40, no gene assigned.
- 3 Hydroxyphenylpentanoyl CoA + H_2O => 3 Hydroxy 5 phenylpentanoic acic + Coenzyme A + H+ in the cytosol. R hydroxy phenyl acyl CoA thioesterase  Phenyl C50, encoded by WP_056424312.1.
- 3 Hydroxy 5 phenylpentanoic acic + ATP + Coenzyme A => 3 Hydroxyphenylpentanoyl CoA + AMP + Diphosphate in the cytosol. R 3 Hydroxyacid Acyl CoA Synthetase  Phenyl C50, no gene assigned.
- 3 Hydroxyphenylhexanoyl CoA + H_2O => 3 Hydroxy 6 phenylhexanoic acid + Coenzyme A + H+ in the cytosol. R hydroxy phenyl acyl CoA thioesterase  Phenyl C60, encoded by WP_056424312.1.
- 3 Hydroxy 6 phenylhexanoic acid + ATP + Coenzyme A => 3 Hydroxyphenylhexanoyl CoA + AMP + Diphosphate in the cytosol. R 3 Hydroxyacid Acyl CoA Synthetase  Phenyl C60, no gene assigned.
- 3 Hydroxyphenylheptanoyl CoA + H_2O => 3 Hydroxy 7 phenylheptanoic acid + Coenzyme A + H+ in the cytosol. R hydroxy phenyl acyl CoA thioesterase  Phenyl C70, encoded by WP_056424312.1.
- 3 Hydroxy 7 phenylheptanoic acid + ATP + Coenzyme A => 3 Hydroxyphenylheptanoyl CoA + AMP + Diphosphate in the cytosol. R 3 Hydroxyacid Acyl CoA Synthetase  Phenyl C70, no gene assigned.
- 3 Hydroxyphenyloctanoyl CoA + H_2O => 3 Hydroxy 8 phenyloctanoic acid + Coenzyme A + H+ in the cytosol. R hydroxy phenyl acyl CoA thioesterase  Phenyl C80, encoded by WP_056424312.1.
- 3 Hydroxy 8 phenyloctanoic acid + ATP + Coenzyme A => 3 Hydroxyphenyloctanoyl CoA + AMP + Diphosphate in the cytosol. R 3 Hydroxyacid Acyl CoA Synthetase  Phenyl C80, no gene assigned.
- 3 Hydroxyphenylnonanoyl CoA + H_2O => 3 Hydroxy 9 phenylnonanoic acid + Coenzyme A + H+ in the cytosol. R hydroxy phenyl acyl CoA thioesterase  Phenyl C90, encoded by WP_056424312.1.
- 3 Hydroxy 9 phenylnonanoic acid + ATP + Coenzyme A => 3 Hydroxyphenylnonanoyl CoA + AMP + Diphosphate in the cytosol. R 3 Hydroxyacid Acyl CoA Synthetase  Phenyl C90, no gene assigned.
- 3 Hydroxy 4 acetylthiobutanyl CoA + H_2O => 3 Hydroxy 4 acetylthiobutanoic acid + Coenzyme A + H+ in the cytosol. R hydroxy acetylthio acyl CoA thioesterase  Acetylthio C40, encoded by WP_056424312.1.
- 3 Hydroxy 4 acetylthiobutanoic acid + ATP + Coenzyme A => 3 Hydroxy 4 acetylthiobutanyl CoA + AMP + Diphosphate in the cytosol. R 3 Hydroxyacid Acyl CoA Synthetase  Acetylthio C40, no gene assigned.
- 3 Hydroxy 6 acetylthiohexanoyl CoA + H_2O => 3 Hydroxy 6acetylthiohexanoic acid + Coenzyme A + H+ in the cytosol. R hydroxy acetylthio acyl CoA thioesterase  Acetylthio C60, encoded by WP_056424312.1.
- 3 Hydroxy 6acetylthiohexanoic acid + ATP + Coenzyme A => 3 Hydroxy 6 acetylthiohexanoyl CoA + AMP + Diphosphate in the cytosol. R 3 Hydroxyacid Acyl CoA Synthetase  Acetylthio C60, no gene assigned.
- ATP [cytosol] + H_2O [cytosol] + D-Ribose [periplasm] => ADP [cytosol] + H+ [cytosol] + Phosphate [cytosol] + D-Ribose [cytosol]. D-ribose transport via ABC system (periplasm) (EC 3.6.3.17), encoded by WP_056422156.1 or WP_056428693.1 or WP_235524081.1.
- H_2O + D-Ribulose 5-phosphate => Phosphate + D-Ribulose in the cytosol. Ribulose-5-Phosphate Phosphatase, encoded by WP_056426392.1.
- H_2O + Salmochelin-S1 => 2,3-dihydroxybenzoylserine + H+ + Salmochelin-SX in the cytosol. Salmochelin s1 hydrolase, no gene assigned.
- Salmochelin-SX [periplasm] <=> Salmochelin-SX [cytosol]. Salmochelin SX facilitated transport periplasm, no gene assigned.
- ATP [cytosol] + H_2O [cytosol] + Salmochelin-S2-Fe-III [periplasm] => ADP [cytosol] + H+ [cytosol] + Phosphate [cytosol] + Salmochelin-S2-Fe-III [cytosol]. Salmochelin s2 Fe III transport via ABC system periplasm, no gene assigned.
- Reduced FMN + 2 Salmochelin-S2-Fe-III => 2 Iron (II) + FMN C17H19N4O9P + 4 H+ + 2 Salmochelin-S2 in the cytosol. Salmochelin s2 Fe III reduction and offloading, no gene assigned.
- H_2O + Salmochelin-S2 => Salmochelin-S1 + Salmochelin-SX in the cytosol. Salmochelin s2 hydrolase, no gene assigned.
- ATP [cytosol] + H_2O [cytosol] + Salmochelin-S4-Fe-III [periplasm] => ADP [cytosol] + Phosphate [cytosol] + Salmochelin-S4-Fe-III [cytosol]. Salmochelin S4 Fe III transport via ABC system periplasm, no gene assigned.
- Reduced FMN + 2 Salmochelin-S4-Fe-III => 2 Iron (II) + FMN C17H19N4O9P + 4 H+ + 2 Salmochelin-S4 in the cytosol. Salmochelin S4 Fe III reduction Fe III unloading, no gene assigned.
- ATP [cytosol] + H_2O [cytosol] + Salmochelin-S4 [cytosol] => ADP [cytosol] + H+ [cytosol] + Phosphate [cytosol] + Salmochelin-S4 [periplasm]. Salmochelin S4 transport via ABC system periplasm, encoded by WP_056425124.1.
- H+ [periplasm] + Salmochelin-S4 [periplasm] => H+ [cytosol] + Salmochelin-S4 [extracellular space]. Salmochelin S4 transport secretion periplasm, no gene assigned.
- ATP [cytosol] + H_2O [cytosol] + Siroheme [periplasm] => ADP [cytosol] + H+ [cytosol] + Phosphate [cytosol] + Siroheme [cytosol]. Siroheme transport via ABC system  periplasm to cytosol, encoded by WP_056425159.1 and WP_056425162.1.
- ATP [cytosol] + H_2O [cytosol] + Sulfite [periplasm] => ADP [cytosol] + H+ [cytosol] + Phosphate [cytosol] + Sulfite [cytosol]. Sulfite transport via ABC system (periplasm), encoded by WP_056421851.1.
- H_2O + Nicotinamide adenine dinucleotide + Succinic semialdehyde => 2 H+ + Nicotinamide adenine dinucleotide - reduced + Succinate in the cytosol. Succinate-semialdehyde dehydrogenase (NAD) (EC 1.2.1.16, 1.2.1.24), encoded by WP_056423222.1.
- Succinate [cytosol] + D-tartrate [periplasm] <=> Succinate [periplasm] + D-tartrate [cytosol]. Succinate:D-tartrate antiporter (periplasm), no gene assigned.
- D-tartrate [periplasm] <=> D-tartrate [cytosol]. D Tartrate facilitated transport periplasm, encoded by WP_056425622.1.
- 4-Hydroxybenzoate + Succinyl-CoA <=> Succinate + 4 hydroxybenoyl CoA in the cytosol. Succinyl:4-hydroxybenzoate CoA transferase, no gene assigned.
- ATP [cytosol] + H_2O [cytosol] + Sulfate [periplasm] => ADP [cytosol] + H+ [cytosol] + Phosphate [cytosol] + Sulfate [cytosol]. Sulfate transport via ABC system (periplasm) (EC 3.6.3.25), encoded by WP_056421851.1 or (WP_056422435.1 and WP_056422438.1 and WP_056426554.1).
- ATP [cytosol] + H_2O [cytosol] + Thiosulfate [periplasm] => ADP [cytosol] + H+ [cytosol] + Phosphate [cytosol] + Thiosulfate [cytosol]. Thiosulfate transport via ABC system (periplasm) (EC 3.6.3.25), encoded by WP_056421851.1.
- O-Acetyl-L-serine + Reduced thioredoxin + Thiosulfate => Acetate + L-Cysteine + H+ + Sulfite + Oxidized thioredoxin in the cytosol. O3-Acetyl-L-serine acetate-lyase (adding hydrogen sulfide), encoded by WP_056423961.1.
- Acetate + ATP <=> Acetyl-adenylate + Diphosphate in the cytosol. AADb, encoded by WP_056423158.1.
- O Acetyl L homoserine + L-Cysteine <=> Acetate + L-Cystathionine + H+ in the cytosol. Metb1 (rev), no gene assigned.
- O-Acetyl-L-serine + Reduced thioredoxin + Thiosulfate => Acetate + L-Cysteine + H+ + Sulfite + Oxidized thioredoxin in the cytosol. Cysteine synthase  Thiosulfate (EC 2.5.1.47, 2.5.1.49, 4.2.99.8), encoded by WP_056423961.1.
- H_2O + Uridine => D-Ribose + Uracil in the cytosol. Uridine hydrolase (EC 3.2.2.3), no gene assigned.
- H_2O + Nicotinamide adenine dinucleotide + L-Valine <=> 3-Methyl-2-oxobutanoate + H+ + Nicotinamide adenine dinucleotide - reduced + Ammonium in the cytosol. Valine dehydrogenase (EC 1.4.1.23, 1.4.1.9), encoded by WP_056425607.1.
- ATP [cytosol] + H_2O [cytosol] + Xylotriose [extracellular space] => ADP [cytosol] + H+ [cytosol] + Phosphate [cytosol] + Xylotriose [cytosol]. Xylotriose ABC transport, no gene assigned.
- 2 H_2O + Xylotriose <=> 3 D-Xylose in the cytosol. Exo-xylosidase, encoded by WP_056427644.1.
- H_2O + Xylobiose <=> 2 D-Xylose in the cytosol. Exo-xylosidase, encoded by WP_056427644.1.
- ATP [cytosol] + H_2O [cytosol] + Xylobiose [extracellular space] => ADP [cytosol] + H+ [cytosol] + Phosphate [cytosol] + Xylobiose [cytosol]. Xylobiose ABC transport, no gene assigned.
- ATP [cytosol] + H_2O [cytosol] + Zinc [periplasm] => ADP [cytosol] + H+ [cytosol] + Phosphate [cytosol] + Zinc [cytosol]. Zinc (Zn+2) transport via ABC system (periplasm) (EC 3.6.3.5), encoded by WP_056422156.1 or WP_056428842.1.
- H+ [periplasm] + Zinc [cytosol] => H+ [cytosol] + Zinc [periplasm]. Zinc (Zn+2) transport out via proton antiport (periplasm), encoded by WP_056423025.1 or WP_056423196.1.
- H+ [periplasm] + Zinc [periplasm] => H+ [cytosol] + Zinc [extracellular space]. Zinc  Zn2  transport out via proton antiport  periplasmexternal, encoded by WP_056424196.1 or (WP_056424192.1 and WP_056424194.1 and WP_056424196.1).
- Zinc [extracellular space] <=> Zinc [periplasm]. Zinc (Zn+2) transport via diffusion (extracellular to periplasm), encoded by WP_056421839.1 or WP_200911474.1.
- Zinc [extracellular space] => Zinc [cytosol]. Cation Diffusion Facilitator (Cdf) Tcdb:2.A.4.2.3, encoded by WP_235524054.1.
- H+ [periplasm] + Zinc [cytosol] => H+ [cytosol] + Zinc [extracellular space]. Zinc  Zn2  transport out via proton antiport  cytosolexternal, encoded by WP_056424196.1 or (WP_056424192.1 and WP_056424194.1 and WP_056424196.1).
- ATP + H_2O => ADP + H+ + Phosphate in the cytosol. ATP maintenance requirement (EC 3.6.1.15, 3.6.1.3, 3.6.1.5), no gene assigned.
- ATP [cytosol] + Calcium [periplasm] + H_2O [cytosol] => ADP [cytosol] + Calcium [cytosol] + H+ [cytosol] + Phosphate [cytosol]. Calcium transport via ABC system (periplasm) (EC 3.6.3, 3.6.3.8), no gene assigned.
- ATP [cytosol] + H_2O [cytosol] + L-Isoleucine [periplasm] => ADP [cytosol] + H+ [cytosol] + L-Isoleucine [cytosol] + Phosphate [cytosol]. L-isoleucine transport via ABC system (periplasm), no gene assigned.
- ATP [cytosol] + H_2O [cytosol] + L-Alanine [extracellular space] => ADP [cytosol] + L-Alanine [cytosol] + H+ [cytosol] + Phosphate [cytosol]. L-alanine transport via ABC system, no gene assigned.
- Flavin adenine dinucleotide oxidized + Octanoyl-CoA (n-C8:0CoA) <=> Flavin adenine dinucleotide reduced + Trans-Oct-2-enoyl-CoA in the cytosol. Acyl-CoA dehydrogenase (octanoyl-CoA) (EC 1.3.3.6, 1.3.8.7, 1.3.8.8, 1.3.99.-, 1.3.99.3), encoded by WP_056424316.1 or WP_056425901.1.
- H+ [periplasm] + L-Methionine [cytosol] => H+ [cytosol] + L-Methionine [periplasm]. L-methionine tranport out via proton antiport (periplasm), no gene assigned.
- GDP + Glutaredoxin (reduced) => DGDP + Glutaredoxin (oxidized) + H_2O in the cytosol. Ribonucleoside-diphosphate reductase (GDP) (glutaredoxin), encoded by WP_056425751.1 or WP_056425853.1.
- Glutaredoxin (reduced) + UDP => DUDP + Glutaredoxin (oxidized) + H_2O in the cytosol. Ribonucleoside-diphosphate reductase (UDP) (glutaredoxin), encoded by WP_056425751.1 or WP_056425853.1.
- 4-Amino-5-hydroxymethyl-2-methylpyrimidine + UTP => 4-Amino-2-methyl-5-phosphomethylpyrimidine + H+ + UDP in the cytosol. Hydroxymethylpyrimidine kinase (UTP), encoded by WP_056426484.1.
- 4-Amino-5-hydroxymethyl-2-methylpyrimidine + GTP => 4-Amino-2-methyl-5-phosphomethylpyrimidine + GDP + H+ in the cytosol. Hydroxymethylpyrimidine kinase (GTP), encoded by WP_056426484.1.
- 2 Reduced glutathione + S-Sulfo-L-cysteine => L-Cysteine + Oxidized glutathione + H+ + Sulfite in the cytosol. S-sulfo-L-cysteine sulfite lyase, no gene assigned.
- Coenzyme A + Propionyladenylate <=> AMP + Propanoyl-CoA in the cytosol. PACPT_1, encoded by WP_056423158.1.
- 2-C-methyl-D-erythritol 2,4-cyclodiphosphate + 2 Reduced ferredoxin => 2 Oxidized ferredoxin + H_2O + Hmbpp c in the cytosol. HMEDS, no gene assigned.
- 2 H+ + Hmbpp c + Nicotinamide adenine dinucleotide - reduced => H_2O + Isopentenyl diphosphate + Nicotinamide adenine dinucleotide in the cytosol. HMEDR, encoded by WP_056422447.1.
- All-trans-Heptaprenyl diphosphate + Isopentenyl diphosphate => All-trans-Octaprenyl diphosphate + Diphosphate in the cytosol. R05611, no gene assigned.
- 3 dehydrocarnitine + Succinyl-CoA => 3 dehydrocarnitine coenzyme A + Succinate in the cytosol. 3 oxoacid CoA transferase  Succinyl CoA dehydrocarnitine, encoded by WP_056425871.1 and WP_056427051.1.
- H+ + Nicotinamide adenine dinucleotide phosphate - reduced + Succinyl-CoA <=> Coenzyme A + Nicotinamide adenine dinucleotide phosphate + Succinic semialdehyde in the cytosol. Succinyl-coA reductase (NADPH) (EC 1.2.1.76), no gene assigned.
- Flavin adenine dinucleotide oxidized + Palmitoyl-CoA (n-C16:0CoA) <=> Flavin adenine dinucleotide reduced + Trans-Hexadec-2-enoyl-CoA in the cytosol. Acyl-CoA dehydrogenase (hexadecanoyl-CoA) (EC 1.3.3.6, 1.3.8.7, 1.3.8.8, 1.3.8.9, 1.3.99.-, 1.3.99.3), encoded by WP_056424316.1 or WP_056425901.1.
- R Acetoin + Nicotinamide adenine dinucleotide phosphate => Diacetyl + H+ + Nicotinamide adenine dinucleotide phosphate - reduced in the cytosol. Acetoin dehydrogenase, encoded by WP_056428300.1 or WP_235523976.1.
- Diacetyl + H+ + Nicotinamide adenine dinucleotide - reduced => R Acetoin + Nicotinamide adenine dinucleotide in the cytosol. ACTD_1, encoded by WP_056422366.1.
- Diacetyl + H+ + Nicotinamide adenine dinucleotide - reduced => S-acetoin + Nicotinamide adenine dinucleotide in the cytosol. SAOR, encoded by WP_056422366.1.
- H+ + Cis-hexadec-9-enoyl-[acyl-carrier protein] (n-C16:1) + Phosphate => Acyl carrier protein + Hexadecanoyl-phosphate (n-C16:1) in the cytosol. Acyl-(acyl carrier protein):phosphate acyltransferase (C16:1), encoded by WP_056422832.1 or (WP_056422832.1 and WP_056424990.1).
- 3-Methylbutanoic acid [extracellular space] <=> 3-Methylbutanoic acid [periplasm]. 3-methylbutanoic acid transport via diffusion (extracellular to periplasm), encoded by WP_056421839.1 or WP_200911474.1.
- 3-Methylbutanoic acid [periplasm] + Sodium [periplasm] => 3-Methylbutanoic acid [cytosol] + Sodium [cytosol]. Na+/Isovalerate symport (periplasm), no gene assigned.
- 3-Methylbutanoic acid + ATP + Coenzyme A => AMP + Isovaleryl-CoA + Diphosphate in the cytosol. Isovaleryl CoA synthetase, encoded by WP_056426844.1.
- 3-Methylbutanoic acid [periplasm] + ATP [cytosol] + Coenzyme A [cytosol] + H+ [periplasm] => AMP [cytosol] + H+ [cytosol] + Isovaleryl-CoA [cytosol] + Diphosphate [cytosol]. Fatty-acid--CoA ligase (isovalerate transport via vectoral Co-A coupling), encoded by WP_056423979.1.
- L-alanine-D-glutamate-meso-2,6-diaminoheptanedioate [extracellular space] <=> L-alanine-D-glutamate-meso-2,6-diaminoheptanedioate [periplasm]. LalaDgluMdap (tripeptide) transport via diffusion (extracellular to periplasm), no gene assigned.
- 4-Hydroxybenzaldehyde [extracellular space] <=> 4-Hydroxybenzaldehyde [periplasm]. 4-hydroxybenzaldehyde transport via diffusion (extracellular to periplasm), encoded by WP_056421839.1 or WP_200911474.1.
- 4-Hydroxybenzoate [cytosol] + H+ [periplasm] => 4-Hydroxybenzoate [periplasm] + H+ [cytosol]. 4-hydroxybenzoate transport out via antiporter, encoded by WP_056425528.1.
- 4-Hydroxy-L-threonine + ATP => ADP + H+ + O-Phospho-4-hydroxy-L-threonine in the cytosol. 4-Hydroxy-L-threonine kinase (EC 2.7.1), no gene assigned.
- 4 Oxopentanoate [extracellular space] <=> 4 Oxopentanoate [periplasm]. 4 Oxopentanoate transport via diffusion, no gene assigned.
- 4 Oxopentanoate [periplasm] + Sodium [periplasm] => 4 Oxopentanoate [cytosol] + Sodium [cytosol]. 4 Oxopentanoate transport via Na symport, encoded by WP_056423655.1.
- 4 Oxopentanoate + ATP + Coenzyme A => 4 Oxopentanoyl CoA + AMP + Diphosphate in the cytosol. Levulinate CoA ligase, no gene assigned.
- 4 Oxopentanoyl CoA + H+ + Nicotinamide adenine dinucleotide - reduced => 4 Hydroxypentanoyl CoA + Nicotinamide adenine dinucleotide in the cytosol. 4 Oxopentanoyl CoA 4 dehydrogenase (NAD), encoded by WP_056423035.1.
- 4 Hydroxypentanoyl CoA + ATP => 4 Phosphooxypentanoyl CoA + ADP + H+ in the cytosol. 4 Hydroxypentanoyl CoA kinase, no gene assigned.
- 4 Phosphooxypentanoyl CoA => 3 Pentenoyl CoA + Phosphate in the cytosol. 4 (Phosphooxy pentanoyl CoA mutase, no gene assigned.
- 3 Pentenoyl CoA <=> 2 Pentenoyl CoA in the cytosol. 4 (Phosphooxy pentanoyl CoA mutase, no gene assigned.
- 4 Oxopentanoyl CoA + H+ + Nicotinamide adenine dinucleotide phosphate - reduced => 4 Hydroxypentanoyl CoA + Nicotinamide adenine dinucleotide phosphate in the cytosol. 4 Oxopentanoyl CoA 4 dehydrogenase (NADP), encoded by WP_056423035.1.
- 6 acetylthiohexanoic acid [extracellular space] => 6 acetylthiohexanoic acid [periplasm]. 6 acetylthiohexanoic acid transport via diffusion  extracellular to periplasm, no gene assigned.
- 6 acetylthiohexanoic acid [periplasm] + ATP [cytosol] + Coenzyme A [cytosol] + H+ [periplasm] => 6 Acetylthiohexanoyl CoA [cytosol] + AMP [cytosol] + H+ [cytosol] + Diphosphate [cytosol]. Fatty acid  CoA ligase  6 acetylthiohexanoate transport via vectoral Co A coupling, no gene assigned.
- 3-Oxododecanoyl-CoA + Coenzyme A => Acetyl-CoA + Decanoyl-CoA (n-C10:0CoA) in the cytosol. 3-ketoacyl-CoA thiolase, encoded by WP_056425533.1.
- 3-Oxohexanoyl-CoA + Coenzyme A => Acetyl-CoA + Butanoyl-CoA in the cytosol. 3-ketoacyl-CoA thiolase, encoded by WP_056425533.1.
- 3-Oxooctanoyl-CoA + Coenzyme A => Acetyl-CoA + Hexanoyl-CoA (n-C6:0CoA) in the cytosol. 3-ketoacyl-CoA thiolase, encoded by WP_056425533.1.
- N-Acetyl-D-glucosamine [extracellular space] <=> N-Acetyl-D-glucosamine [periplasm]. N-Acetyl-D-glucosamine transport via diffusion (extracellular to periplasm), no gene assigned.
- N-Acetyl-D-glucosamine [periplasm] + Phosphoenolpyruvate [cytosol] => N-Acetyl-D-glucosamine 6-phosphate [cytosol] + Pyruvate [cytosol]. N-Acetyl-D-glucosamine transport via PEP:Pyr PTS  (periplasm), encoded by WP_056424883.1 or (WP_056421561.1 and WP_056424883.1) or (WP_056421561.1 and WP_056424883.1 and WP_235524107.1).
- Dodecanoyl-ACP (n-C12:0ACP) + H+ + Phosphate => Acyl carrier protein + Dodecanoly-phosphate (n-C12:0) in the cytosol. Acyl-(acyl carrier protein):phosphate acyltransferase (C12:0), encoded by WP_056422832.1 or (WP_056422832.1 and WP_056424990.1).
- Acetate [extracellular space] <=> Acetate [periplasm]. Acetate transport via diffusion (extracellular to periplasm), encoded by WP_056421839.1 or WP_200911474.1.
- Acetate [periplasm] + Sodium [periplasm] => Acetate [cytosol] + Sodium [cytosol]. Na+/Acetate symport (periplasm), encoded by WP_056423657.1.
- 3'-Phosphoadenylylselenate + Reduced thioredoxin => 2 H+ + Adenosine 3',5'-bisphosphate + Selenite + Oxidized thioredoxin in the cytosol. Phosphoadenylyl selenate reductase  thioredoxin, encoded by WP_056425489.1 or WP_235523946.1 or WP_235523949.1.
- Selenite [extracellular space] <=> Selenite [cytosol]. Selenite transport via diffusion, cytosol, no gene assigned.
- Agmatine [extracellular space] <=> Agmatine [periplasm]. Agmatine transport via diffusion (extracellular to periplasm), no gene assigned.
- (S)-2-Hydroxyglutarate + Nicotinamide adenine dinucleotide <=> 2-Oxoglutarate + H+ + Nicotinamide adenine dinucleotide - reduced in the cytosol. (S)-alpha-hydroxyglutarate dehydrogenase (EC 1.1.1.272, 1.1.1.399), encoded by WP_056427566.1.
- 3-Sulfino-L-alanine + 2-Oxoglutarate + H+ => 3-Sulfinopyruvate + L-Glutamate in the cytosol. ASPA2, encoded by WP_056422844.1.
- D-Alanyl-D-alanine [extracellular space] <=> D-Alanyl-D-alanine [periplasm]. D-alanyl-D-alanine (DalaDala) transport via diffusion (extracellular to periplasm), no gene assigned.
- L alaninylhistidine [extracellular space] <=> L alaninylhistidine [periplasm]. L Alaninylhistidine transport via diffusion  extracellular to periplasm, no gene assigned.
- L alaninylleucine [extracellular space] <=> L alaninylleucine [periplasm]. L Alaninylleucine transport via diffusion  extracellular to periplasm, no gene assigned.
- L alaninylthreonine [extracellular space] <=> L alaninylthreonine [periplasm]. L Alaninylthreonine transport via diffusion  extracellular to periplasm, no gene assigned.
- L alaninyltryptophan [extracellular space] <=> L alaninyltryptophan [periplasm]. L Alaninyltryptophan transport via diffusion  extracellular to periplasm, no gene assigned.
- Acetol cytosol + H+ + Nicotinamide adenine dinucleotide - reduced => (R)-Propane-1,2-diol + Nicotinamide adenine dinucleotide in the cytosol. Aldose reductase (acetol), no gene assigned.
- N-Acetyl-D-glucosamine(anhydrous)N-Acetylmuramic acid [extracellular space] <=> N-Acetyl-D-glucosamine(anhydrous)N-Acetylmuramic acid [periplasm]. GlcNAc-anhMurNAc transport via diffusion (extracellular to periplasm), no gene assigned.
- N-Acetyl-D-glucosamine(anhydrous)N-Acetylmuramic acid [periplasm] + H+ [periplasm] => N-Acetyl-D-glucosamine(anhydrous)N-Acetylmuramic acid [cytosol] + H+ [cytosol]. GlcNAc-anhMurNAc transport in via proton symport (periplasm), encoded by WP_056424650.1.
- Chorismate + Ammonia => Anthranilate + H_2O + Pyruvate in the cytosol. Anthranilate synthase (NH3), encoded by WP_056425397.1 and WP_056425577.1.
- Anthranilate + 2 H+ + Nicotinamide adenine dinucleotide - reduced + O_2 => Catechol + CO_2 + Nicotinamide adenine dinucleotide + Ammonia in the cytosol. ANDO1, no gene assigned.
- ATP + Propionate (n-C3:0) <=> Propionyladenylate + Diphosphate in the cytosol. APAT_1, encoded by WP_056423158.1.
- Arbutin 6-phosphate [extracellular space] <=> Arbutin 6-phosphate [cytosol]. ARBT6Pt, no gene assigned.
- L-Arginine [extracellular space] <=> L-Arginine [cytosol]. ARGtiDF, encoded by WP_235524124.1.
- L-Arginine <=> D-Arginine in the cytosol. Arginine racemase, no gene assigned.
- L-Aspartate [periplasm] + H+ [periplasm] => L-Aspartate [cytosol] + H+ [cytosol]. L-aspartate transport in via proton symport (periplasm), encoded by WP_056421726.1.
- L-Aspartate + Ubiquinone-8 => H+ + Iminoaspartate + Ubiquinol-8 in the cytosol. L-aspartate oxidase, encoded by WP_235523952.1.
- Beta-Alanine [extracellular space] + H+ [extracellular space] => Beta-Alanine [cytosol] + H+ [cytosol]. Beta Alanine transport in via proton symport, no gene assigned.
- Butanal + H+ + Nicotinamide adenine dinucleotide phosphate - reduced => 1-Butanol + Nicotinamide adenine dinucleotide phosphate in the cytosol. Butanol synthase (NADPH) (EC 1.1.1.-, 1.1.1.1, 1.1.1.188, 1.1.1.2, 1.1.1.21), no gene assigned.
- Butyrate (n-C4:0) [extracellular space] <=> Butyrate (n-C4:0) [periplasm]. Butyrate transport via diffusion (extracellular to periplasm), encoded by WP_056421839.1 or WP_200911474.1.
- ATP [cytosol] + Butyrate (n-C4:0) [periplasm] + Coenzyme A [cytosol] + H+ [periplasm] => AMP [cytosol] + Butanoyl-CoA [cytosol] + H+ [cytosol] + Diphosphate [cytosol]. Fatty-acid--CoA ligase (butanoate transport via vectoral Co-A coupling), encoded by WP_056423979.1.
- Benzoate [periplasm] + H+ [periplasm] => Benzoate [cytosol] + H+ [cytosol]. Benzoate transport in via proton symport (periplasm), no gene assigned.
- ATP + Benzoate + Coenzyme A + 4 H+ => AMP + Benzoyl-CoA + Diphosphate in the cytosol. Benzoate CoA ligase (EC 6.2.1.25), no gene assigned.
- 4-(cytidine 5'-diphospho)-2-C-methyl-D-erythritol + ATP => 2-phospho-4-(cytidine 5'-diphospho)-2-C-methyl-D-erythritol + ADP + H+ in the cytosol. 4-(cytidine 5'-diphospho)-2-C-methyl-D-erythritol kinase, encoded by WP_056424921.1.
- CDP-1,2-dihexadecanoylglycerol + Myo-Inositol => CMP + H+ + Phosphatidyl 1D myo inositol in the cytosol. CDPPT160, no gene assigned.
- Chsterol c + Nicotinamide adenine dinucleotide => Cholest-4-en-3-one + H+ + Nicotinamide adenine dinucleotide - reduced in the cytosol. MNXR19104, encoded by WP_056426082.1.
- Cholest-4-en-3-one + Nicotinamide adenine dinucleotide - reduced + O_2 => H_2O + H+ + 26-Hydroxycholest-4-en-3-one + Nicotinamide adenine dinucleotide in the cytosol. MNXR19061, no gene assigned.
- 26-Hydroxycholest-4-en-3-one + Nicotinamide adenine dinucleotide => H+ + Nicotinamide adenine dinucleotide - reduced + 26-Oxocholest-4-en-3-one in the cytosol. CYP2, no gene assigned.
- H+ + Nicotinamide adenine dinucleotide - reduced + O_2 + 26-Oxocholest-4-en-3-one => 26-Carboxycholest-4-en-3-one + H_2O + Nicotinamide adenine dinucleotide in the cytosol. CYP3, no gene assigned.
- ATP + 26-Carboxycholest-4-en-3-one + Coenzyme A + 3 H+ => ADP + CoA-cholest-4-en-3-one C8 side chain + Phosphate in the cytosol. MNXR86378, no gene assigned.
- CoA-cholest-4-en-3-one C8 side chain + Flavin adenine dinucleotide oxidized => CoA-24-ene-cholest-4-en-3-one C8 side chain + Flavin adenine dinucleotide reduced in the cytosol. MNXR87732, no gene assigned.
- N,N'-diacetylchitobiose [extracellular space] <=> N,N'-diacetylchitobiose [periplasm]. Chitobiose transport via diffusion (extracellular to periplasm), no gene assigned.
- N,N'-diacetylchitobiose [periplasm] + Phosphoenolpyruvate [cytosol] => Diacetylchitobiose-6-phosphate [cytosol] + Pyruvate [cytosol]. Chitobiose transport via PEP:Pyr PTS (periplasm), encoded by WP_056421561.1 or (WP_056421561.1 and WP_056424883.1).
- Chloride [extracellular space] <=> Chloride [periplasm]. Chloride (Cl-1) transport via diffusion (extracellular to periplasm), encoded by WP_056421839.1 or WP_200911474.1.